# Oxidative phosphorylation - Candidatus Endomicrobiellum trichonymphae Rs-D17
KEGG pathway eti00190
Organism: Candidatus Endomicrobiellum trichonymphae Rs-D17 (Prokaryotes > Bacteria > Elusimicrobiota > Endomicrobiellum)
Genes are placed on KEGG's reference pathway by orthology. The organism may not use every step.
Only part of this genome's gene assignments is listed here.
Class: Metabolism > Energy metabolism

[Reactions]
Ubiquinone + NADH + H+ => Ubiquinol + NAD+. Ubiquinone + NADH + H+ + 4 H+ <=> Ubiquinol + NAD+ + 4 H+ (R11945, EC 7.1.1.2). Catalysed by NADH-quinone oxidoreductase subunit E: hydC (RSTT_491); NADH-quinone oxidoreductase subunit F: hydB (RSTT_490); NADH-quinone oxidoreductase subunit G: hydA (RSTT_489).

[Other genes on the map]
atpB (RSTT_390): F-type H+-transporting ATPase subunit a [K02108]
atpF (RSTT_392): F-type H+-transporting ATPase subunit b [K02109]
atpE (RSTT_391): F-type H+-transporting ATPase subunit c [K02110]
atpA (RSTT_394): F0F1-type ATP synthase alpha subunit [K02111; EC 7.1.2.2, 7.2.2.1]
atpD (RSTT_396): F0F1-type ATP synthase beta subunit [K02112; EC 7.1.2.2, 7.2.2.1]
atpH (RSTT_393): F-type H+-transporting ATPase subunit delta [K02113]
atpC (RSTT_397): F-type H+-transporting ATPase subunit epsilon [K02114]
atpG (RSTT_395): F-type H+-transporting ATPase subunit gamma [K02115]

[Modules complete in this genome]
F-type ATPase, prokaryotes and chloroplasts (M00157)
